A KEGG organism pathway
Organism: Micromonospora sp. FIMYZ51 (Prokaryotes > Bacteria > Actinomycetota > Micromonospora)
Projected from a reference pathway through KEGG orthologs, so not all of it need apply to this organism.
Only part of this genome's gene assignments is listed here.

[Reactions]
- Sulfate => Adenylyl sulfate. ATP + Sulfate <=> Diphosphate + Adenylyl sulfate (R00529, EC 2.7.7.4). Catalysed by sulfate adenylyltransferase subunit 2: cysD (QQG74_04060); sulfate adenylyltransferase: cysC (QQG74_27355).
- Hydrogen sulfide => L-Cysteine. O-Acetyl-L-serine + Hydrogen sulfide <=> L-Cysteine + Acetate (R00897, EC 2.5.1.47). Catalysed by cysteine synthase: QQG74_01640.

This pathway is Sulfur cycle - Micromonospora sp. FIMYZ51.
KEGG pathway micf01320
Class: Pathway map
